One subsystem of AGORA 1.03 Ruminococcus torques ATCC 27756, a genome-scale metabolic model of Ruminococcus torques ATCC 27756: 10 reactions and 11 genes.

reaction | equation | compartment | EC | gene rule | PMID
3,4-Dihydroxy-2-butanone-4-phosphate synthase | D-ribulose 5-phosphate(2-) => 3,4-dihydroxy-2-butanone 4-phosphate + Formate + H+ | cytosol | 4.1.99.12 | 411460.6.peg.75 | -
riboflavin synthase | 4-(1-D-Ribitylamino)-5-aminouracil + 3,4-dihydroxy-2-butanone 4-phosphate => 6,7-Dimethyl-8-(1-D-ribityl)lumazine + 2 H2O + phosphate | cytosol | 2.5.1.78, 2.5.1.9 | 411460.6.peg.76 | -
riboflavin synthase | 2 6,7-Dimethyl-8-(1-D-ribityl)lumazine => 4-(1-D-Ribitylamino)-5-aminouracil + Riboflavin | cytosol | 2.5.1.9 | 411460.6.peg.74 | -
Riboflavin Kinase | ATP + Riboflavin => ADP + FMN + H+ | cytosol | 2.7.1.26 | 411460.6.peg.225 | -
FMN Adenylyltransferase | ATP + FMN + H+ => FAD + Diphosphate | cytosol | 2.7.7.2 | 411460.6.peg.225 | -
GTP cyclohydrolase II | GTP + 3 H2O => 2,5-Diamino-6-hydroxy-4-(5-phosphoribosylamino)-pyrimidine + Formate + 2 H+ + Diphosphate | cytosol | - | 411460.6.peg.75 | -
diaminohydroxyphosphoribosylaminopyrimidine deaminase | 2,5-Diamino-6-hydroxy-4-(5-phosphoribosylamino)-pyrimidine + H2O + H+ => 5-Amino-6-(5-phosphoribosylamino)uracil + Ammonium | cytosol | - | 411460.6.peg.73 | -
5-amino-6-(5-phosphoribosylamino)uracil reductase | 5-Amino-6-(5-phosphoribosylamino)uracil + H+ + NADPH => 5-Amino-6-(5-phosphoribitylamino)uracil + NADP+ | cytosol | 1.1.1.193 | 411460.6.peg.73 | -
pyrimidine phosphatase | 5-Amino-6-(5-phosphoribitylamino)uracil + H2O => 4-(1-D-Ribitylamino)-5-aminouracil + phosphate | cytosol | 3.1.3.-, 3.1.3.104 | - | -
GTP diphosphokinase | ATP + GTP => AMP + Guanosine 3-diphosphate 5-triphosphate + H+ | cytosol | 2.7.6.5 | (411460.6.peg.1105 and 411460.6.peg.1106 and 411460.6.peg.1108) or 411460.6.peg.1606 or 411460.6.peg.1632 or 411460.6.peg.483 | -

Subsystem: Vitamin B2 metabolism